1965277.0 (lanl/friendlyNets): One carbon pool by folate
Organism: Zoogloea sp. LCSB751
8 reactions and 9 genes.
The model file names no subsystems; reactions are grouped by the subsystem or pathway that their identifiers have in BiGG, VMH, KEGG or MetaCyc, so a group may be only a fragment of its pathway.

1. 5-methyltetrahydrofolate:NADP+ oxidoreductase, EC 1.5.1.20
   5-Methyltetrahydrofolate + NADP <-> 5-10-Methylenetetrahydrofolate + NADPH + H+  (cytosol)
   Genes: WP_079434858.1

2. 5,10-methylenetetrahydrofolate:NADP+ oxidoreductase, EC 1.5.1.5
   NADP + 5-10-Methylenetetrahydrofolate <-> 5-10-Methenyltetrahydrofolate + NADPH  (cytosol)
   Genes: WP_079436804.1 or WP_254051063.1

3. 5,10-Methenyltetrahydrofolate 5-hydrolase(decyclizing), EC 3.5.4.9
   H2O + 5-10-Methenyltetrahydrofolate <-> H+ + 10-Formyltetrahydrofolate  (cytosol)
   Genes: WP_079436804.1 or WP_254051063.1

4. rxn03005, EC 2.1.2.2
   N-Formyl-GAR + 2 H+ + Tetrahydrofolate <-> GAR + H2O + 5-10-Methenyltetrahydrofolate  (cytosol)
   Genes: WP_079432904.1

5. S-Aminomethyldihydrolipoylprotein:(6S)-tetrahydrofolate aminomethyltransferase (ammonia-forming), EC 2.1.2.10
   H2O + 5-10-Methenyltetrahydrofolate <-> H+ + 5-Formyltetrahydrofolate  (cytosol)
   Genes: WP_079435856.1

6. 5-Formyltetrahydrofolate cyclo-ligase (ADP-forming), EC 6.3.3.2
   5-Formyltetrahydrofolate + ATP -> ADP + Phosphate + 5-10-Methenyltetrahydrofolate  (cytosol)
   Genes: WP_254050907.1

7. 5,6,7,8-Tetrahydrofolate:NADP+ oxidoreductase, EC 1.5.1.3
   NADP + Tetrahydrofolate <-> NADPH + H+ + Dihydrofolate  (cytosol)
   Genes: WP_079434478.1 or WP_079435640.1 or WP_079434747.1

8. Dihydrofolate:NADP+ oxidoreductase, EC 1.5.1.3
   Dihydrofolate + NADP <-> Folate + NADPH + H+  (cytosol)
   Genes: WP_079434478.1 or WP_079435640.1 or WP_079434747.1